# Fatty acid metabolism - Persicimonas caeni
KEGG pathway pcay01212
Organism: Persicimonas caeni (Prokaryotes > Bacteria > Deltaproteobacteria > Persicimonas)
Genes are placed on KEGG's reference pathway by orthology. The organism may not use every step.
Class: Pathway map

## beta-Oxidation (module M00087, complete in this genome)
1. Palmitoyl-CoA => trans-Hexadec-2-enoyl-CoA. Palmitoyl-CoA + FAD <=> trans-Hexadec-2-enoyl-CoA + FADH2 (R01279, EC 1.3.3.6, 1.3.8.7). Catalysed by acyl-CoA oxidase: FRD00_19505; acyl-CoA dehydrogenase: FRD00_01470, FRD00_12470, FRD00_17780, FRD00_23010.
2. trans-Hexadec-2-enoyl-CoA <=> (S)-3-Hydroxyhexadecanoyl-CoA. (S)-3-Hydroxyhexadecanoyl-CoA <=> trans-Hexadec-2-enoyl-CoA + H2O (R04738, EC 4.2.1.17). Catalysed by 3-hydroxyacyl-CoA dehydrogenase / enoyl-CoA hydratase / 3-hydroxybutyryl-CoA epimerase: FRD00_08285, fadJ (FRD00_08320).
3. (S)-3-Hydroxyhexadecanoyl-CoA <=> 3-Oxopalmitoyl-CoA. (S)-3-Hydroxyhexadecanoyl-CoA + NAD+ <=> 3-Oxopalmitoyl-CoA + NADH + H+ (R04737, EC 1.1.1.35). Catalysed by 3-hydroxyacyl-CoA dehydrogenase / enoyl-CoA hydratase / 3-hydroxybutyryl-CoA epimerase: FRD00_08285, fadJ; 3-hydroxyacyl-CoA dehydrogenase: FRD00_04300.
4. 3-Oxopalmitoyl-CoA <=> Tetradecanoyl-CoA + Acetyl-CoA. Tetradecanoyl-CoA + Acetyl-CoA <=> CoA + 3-Oxopalmitoyl-CoA (R03991, EC 2.3.1.16). Catalysed by acetyl-CoA acyltransferase: FRD00_04305, FRD00_05585, FRD00_08315, FRD00_09625.
5. Tetradecanoyl-CoA => trans-Tetradec-2-enoyl-CoA. Tetradecanoyl-CoA + FAD <=> trans-Tetradec-2-enoyl-CoA + FADH2 (R03990, EC 1.3.3.6, 1.3.8.7). Catalysed by acyl-CoA oxidase: FRD00_19505; acyl-CoA dehydrogenase: FRD00_01470, FRD00_12470, FRD00_17780, FRD00_23010.
6. trans-Tetradec-2-enoyl-CoA <=> (S)-3-Hydroxytetradecanoyl-CoA. (S)-3-Hydroxytetradecanoyl-CoA <=> trans-Tetradec-2-enoyl-CoA + H2O (R04740, EC 4.2.1.17). Catalysed by 3-hydroxyacyl-CoA dehydrogenase / enoyl-CoA hydratase / 3-hydroxybutyryl-CoA epimerase: FRD00_08285, fadJ.
7. (S)-3-Hydroxytetradecanoyl-CoA <=> 3-Oxotetradecanoyl-CoA. (S)-3-Hydroxytetradecanoyl-CoA + NAD+ <=> 3-Oxotetradecanoyl-CoA + NADH (R04739, EC 1.1.1.35). Catalysed by 3-hydroxyacyl-CoA dehydrogenase / enoyl-CoA hydratase / 3-hydroxybutyryl-CoA epimerase: FRD00_08285, fadJ; 3-hydroxyacyl-CoA dehydrogenase: FRD00_04300.
8. 3-Oxotetradecanoyl-CoA <=> Lauroyl-CoA + Acetyl-CoA. Lauroyl-CoA + Acetyl-CoA <=> CoA + 3-Oxotetradecanoyl-CoA (R03858, EC 2.3.1.16). Catalysed by acetyl-CoA acyltransferase: FRD00_04305, FRD00_05585, FRD00_08315, FRD00_09625.
9. Lauroyl-CoA => 2-trans-Dodecenoyl-CoA. Lauroyl-CoA + FAD <=> 2-trans-Dodecenoyl-CoA + FADH2 (R03857, EC 1.3.3.6, 1.3.8.7). Catalysed by acyl-CoA oxidase: FRD00_19505; acyl-CoA dehydrogenase: FRD00_01470, FRD00_12470, FRD00_17780, FRD00_23010.
10. 2-trans-Dodecenoyl-CoA <=> (S)-3-Hydroxydodecanoyl-CoA. (S)-3-Hydroxydodecanoyl-CoA <=> 2-trans-Dodecenoyl-CoA + H2O (R04170, EC 4.2.1.17). Catalysed by 3-hydroxyacyl-CoA dehydrogenase / enoyl-CoA hydratase / 3-hydroxybutyryl-CoA epimerase: FRD00_08285, fadJ.
11. (S)-3-Hydroxydodecanoyl-CoA <=> 3-Oxododecanoyl-CoA. (S)-3-Hydroxydodecanoyl-CoA + NAD+ <=> 3-Oxododecanoyl-CoA + NADH + H+ (R04741, EC 1.1.1.35). Catalysed by 3-hydroxyacyl-CoA dehydrogenase / enoyl-CoA hydratase / 3-hydroxybutyryl-CoA epimerase: FRD00_08285, fadJ; 3-hydroxyacyl-CoA dehydrogenase: FRD00_04300.
12. 3-Oxododecanoyl-CoA <=> Decanoyl-CoA + Acetyl-CoA. Decanoyl-CoA + Acetyl-CoA <=> CoA + 3-Oxododecanoyl-CoA (R04742, EC 2.3.1.16). Catalysed by acetyl-CoA acyltransferase: FRD00_04305, FRD00_05585, FRD00_08315, FRD00_09625.
13. Decanoyl-CoA => trans-Dec-2-enoyl-CoA. Decanoyl-CoA + FAD <=> trans-Dec-2-enoyl-CoA + FADH2 (R04754, EC 1.3.3.6, 1.3.8.7). Catalysed by acyl-CoA oxidase: FRD00_19505; acyl-CoA dehydrogenase: FRD00_01470, FRD00_12470, FRD00_17780, FRD00_23010.
14. trans-Dec-2-enoyl-CoA <=> (S)-Hydroxydecanoyl-CoA. (S)-Hydroxydecanoyl-CoA <=> trans-Dec-2-enoyl-CoA + H2O (R04744, EC 4.2.1.17). Catalysed by 3-hydroxyacyl-CoA dehydrogenase / enoyl-CoA hydratase / 3-hydroxybutyryl-CoA epimerase: FRD00_08285, fadJ.
15. (S)-Hydroxydecanoyl-CoA <=> 3-Oxodecanoyl-CoA. (S)-Hydroxydecanoyl-CoA + NAD+ <=> 3-Oxodecanoyl-CoA + NADH + H+ (R04743, EC 1.1.1.35). Catalysed by 3-hydroxyacyl-CoA dehydrogenase: FRD00_04300.
16. 3-Oxodecanoyl-CoA <=> Octanoyl-CoA + Acetyl-CoA. Octanoyl-CoA + Acetyl-CoA <=> CoA + 3-Oxodecanoyl-CoA (R03778, EC 2.3.1.16). Catalysed by acetyl-CoA acyltransferase: FRD00_04305, FRD00_05585, FRD00_08315, FRD00_09625.
17. Octanoyl-CoA => trans-Oct-2-enoyl-CoA. Octanoyl-CoA + FAD <=> trans-Oct-2-enoyl-CoA + FADH2 (R03777, EC 1.3.3.6, 1.3.8.7). Catalysed by acyl-CoA oxidase: FRD00_19505; acyl-CoA dehydrogenase: FRD00_01470, FRD00_12470, FRD00_17780, FRD00_23010.
18. trans-Oct-2-enoyl-CoA <=> (S)-3-Hydroxyoctanoyl-CoA. (S)-3-Hydroxyoctanoyl-CoA <=> trans-Oct-2-enoyl-CoA + H2O (R04746, EC 4.2.1.17). Catalysed by 3-hydroxyacyl-CoA dehydrogenase / enoyl-CoA hydratase / 3-hydroxybutyryl-CoA epimerase: FRD00_08285, fadJ.
19. (S)-3-Hydroxyoctanoyl-CoA <=> 3-Oxooctanoyl-CoA. (S)-3-Hydroxyoctanoyl-CoA + NAD+ <=> 3-Oxooctanoyl-CoA + NADH + H+ (R04745, EC 1.1.1.35). Catalysed by 3-hydroxyacyl-CoA dehydrogenase / enoyl-CoA hydratase / 3-hydroxybutyryl-CoA epimerase: FRD00_08285, fadJ; 3-hydroxyacyl-CoA dehydrogenase: FRD00_04300.
20. 3-Oxooctanoyl-CoA <=> Hexanoyl-CoA + Acetyl-CoA. Hexanoyl-CoA + Acetyl-CoA <=> CoA + 3-Oxooctanoyl-CoA (R04747, EC 2.3.1.16). Catalysed by acetyl-CoA acyltransferase: FRD00_04305, FRD00_05585, FRD00_08315, FRD00_09625.
21. Hexanoyl-CoA => trans-Hex-2-enoyl-CoA. Hexanoyl-CoA + FAD <=> trans-Hex-2-enoyl-CoA + FADH2 (R04751, EC 1.3.3.6, 1.3.8.5, 1.3.8.7). Catalysed by acyl-CoA oxidase: FRD00_19505; acyl-CoA dehydrogenase: FRD00_01470, FRD00_12470, FRD00_17780, FRD00_23010; short-chain 2-methylacyl-CoA dehydrogenase: FRD00_04700.
22. trans-Hex-2-enoyl-CoA <=> (S)-Hydroxyhexanoyl-CoA. (S)-Hydroxyhexanoyl-CoA <=> trans-Hex-2-enoyl-CoA + H2O (R04749, EC 4.2.1.17). Catalysed by 3-hydroxyacyl-CoA dehydrogenase / enoyl-CoA hydratase / 3-hydroxybutyryl-CoA epimerase: FRD00_08285, fadJ.
23. (S)-Hydroxyhexanoyl-CoA <=> 3-Oxohexanoyl-CoA. (S)-Hydroxyhexanoyl-CoA + NAD+ <=> 3-Oxohexanoyl-CoA + NADH + H+ (R04748, EC 1.1.1.35). Catalysed by 3-hydroxyacyl-CoA dehydrogenase / enoyl-CoA hydratase / 3-hydroxybutyryl-CoA epimerase: FRD00_08285, fadJ; 3-hydroxyacyl-CoA dehydrogenase: FRD00_04300.
24. 3-Oxohexanoyl-CoA <=> Butanoyl-CoA + Acetyl-CoA. Acetyl-CoA + Butanoyl-CoA <=> CoA + 3-Oxohexanoyl-CoA (R01177, EC 2.3.1.16, 2.3.1.9). Catalysed by acetyl-CoA C-acetyltransferase: FRD00_21745; acetyl-CoA acyltransferase: FRD00_04305, FRD00_05585, FRD00_08315, FRD00_09625.
25. Butanoyl-CoA <=> Crotonoyl-CoA. Butanoyl-CoA + FAD <=> FADH2 + Crotonoyl-CoA (R01175, EC 1.3.3.6, 1.3.8.7). Catalysed by acyl-CoA oxidase: FRD00_19505; acyl-CoA dehydrogenase: FRD00_01470, FRD00_12470, FRD00_17780, FRD00_23010; short-chain 2-methylacyl-CoA dehydrogenase: FRD00_04700.
26. Crotonoyl-CoA <=> (S)-3-Hydroxybutanoyl-CoA. (S)-3-Hydroxybutanoyl-CoA <=> Crotonoyl-CoA + H2O (R03026, EC 4.2.1.17). Catalysed by 3-hydroxyacyl-CoA dehydrogenase / enoyl-CoA hydratase / 3-hydroxybutyryl-CoA epimerase: FRD00_08285, fadJ.
27. (S)-3-Hydroxybutanoyl-CoA <=> Acetoacetyl-CoA. (S)-3-Hydroxybutanoyl-CoA + NAD+ <=> Acetoacetyl-CoA + NADH + H+ (R01975, EC 1.1.1.35). Catalysed by 3-hydroxyacyl-CoA dehydrogenase / enoyl-CoA hydratase / 3-hydroxybutyryl-CoA epimerase: FRD00_08285, fadJ; 3-hydroxyacyl-CoA dehydrogenase: FRD00_04300.
28. Acetoacetyl-CoA <=> Acetyl-CoA. 2 Acetyl-CoA <=> CoA + Acetoacetyl-CoA (R00238, EC 2.3.1.16, 2.3.1.9). Catalysed by acetyl-CoA C-acetyltransferase: FRD00_21745; acetyl-CoA acyltransferase: FRD00_04305, FRD00_05585, FRD00_08315, FRD00_09625.

## Further reactions
  Acetoacetyl-[acp] => (3R)-3-Hydroxybutanoyl-[acyl-carrier protein]. (3R)-3-Hydroxybutanoyl-[acyl-carrier protein] + NADP+ <=> Acetoacetyl-[acp] + NADPH + H+ (R04533, EC 1.1.1.100). Catalysed by 3-oxoacyl-[acyl-carrier protein] reductase: FRD00_05590, FRD00_05900.
  (3R)-3-Hydroxybutanoyl-[acyl-carrier protein] => But-2-enoyl-[acyl-carrier protein]. (3R)-3-Hydroxybutanoyl-[acyl-carrier protein] <=> But-2-enoyl-[acyl-carrier protein] + H2O (R04428, EC 4.2.1.59). Catalysed by 3-hydroxyacyl-[acyl-carrier-protein] dehydratase: FRD00_23130.
  But-2-enoyl-[acyl-carrier protein] => Butyryl-[acp]. Butyryl-[acp] + NAD+ <=> But-2-enoyl-[acyl-carrier protein] + NADH + H+ (R04429, EC 1.3.1.9). Catalysed by enoyl-[acyl-carrier protein] reductase / trans-2-enoyl-CoA reductase (NAD+): FRD00_12975.
  3-Oxohexanoyl-[acp] => (3R)-3-Hydroxyhexanoyl-[acyl-carrier protein]. (3R)-3-Hydroxyhexanoyl-[acyl-carrier protein] + NADP+ <=> 3-Oxohexanoyl-[acp] + NADPH + H+ (R04953, EC 1.1.1.100). Catalysed by 3-oxoacyl-[acyl-carrier protein] reductase: FRD00_05590, FRD00_05900.
  (3R)-3-Hydroxyhexanoyl-[acyl-carrier protein] => trans-Hex-2-enoyl-[acp]. (3R)-3-Hydroxyhexanoyl-[acyl-carrier protein] <=> trans-Hex-2-enoyl-[acp] + H2O (R04954, EC 4.2.1.59). Catalysed by 3-hydroxyacyl-[acyl-carrier-protein] dehydratase: FRD00_23130.
  trans-Hex-2-enoyl-[acp] => Hexanoyl-[acp]. Hexanoyl-[acp] + NAD+ <=> trans-Hex-2-enoyl-[acp] + NADH + H+ (R04955, EC 1.3.1.9). Catalysed by enoyl-[acyl-carrier protein] reductase / trans-2-enoyl-CoA reductase (NAD+): FRD00_12975.
  3-Oxooctanoyl-[acp] => (3R)-3-Hydroxyoctanoyl-[acyl-carrier protein]. (3R)-3-Hydroxyoctanoyl-[acyl-carrier protein] + NADP+ <=> 3-Oxooctanoyl-[acp] + NADPH + H+ (R04536, EC 1.1.1.100). Catalysed by 3-oxoacyl-[acyl-carrier protein] reductase: FRD00_05590, FRD00_05900.
  (3R)-3-Hydroxyoctanoyl-[acyl-carrier protein] => trans-Oct-2-enoyl-[acp]. (3R)-3-Hydroxyoctanoyl-[acyl-carrier protein] <=> trans-Oct-2-enoyl-[acp] + H2O (R04537, EC 4.2.1.59). Catalysed by 3-hydroxyacyl-[acyl-carrier-protein] dehydratase: FRD00_23130.
  trans-Oct-2-enoyl-[acp] => Octanoyl-[acp]. Octanoyl-[acp] + NAD+ <=> trans-Oct-2-enoyl-[acp] + NADH + H+ (R04958, EC 1.3.1.9). Catalysed by enoyl-[acyl-carrier protein] reductase / trans-2-enoyl-CoA reductase (NAD+): FRD00_12975.
  3-Oxodecanoyl-[acp] => (3R)-3-Hydroxydecanoyl-[acyl-carrier protein]. (3R)-3-Hydroxydecanoyl-[acyl-carrier protein] + NADP+ <=> 3-Oxodecanoyl-[acp] + NADPH (R04534, EC 1.1.1.100). Catalysed by 3-oxoacyl-[acyl-carrier protein] reductase: FRD00_05590, FRD00_05900.
  (3R)-3-Hydroxydecanoyl-[acyl-carrier protein] => trans-Dec-2-enoyl-[acp]. (3R)-3-Hydroxydecanoyl-[acyl-carrier protein] <=> trans-Dec-2-enoyl-[acp] + H2O (R04535, EC 4.2.1.59). Catalysed by 3-hydroxyacyl-[acyl-carrier-protein] dehydratase: FRD00_23130.
  trans-Dec-2-enoyl-[acp] => Decanoyl-[acp]. Decanoyl-[acp] + NAD+ <=> trans-Dec-2-enoyl-[acp] + NADH + H+ (R04961, EC 1.3.1.9). Catalysed by enoyl-[acyl-carrier protein] reductase / trans-2-enoyl-CoA reductase (NAD+): FRD00_12975.
  3-Oxododecanoyl-[acp] => (3R)-3-Hydroxydodecanoyl-[acyl-carrier protein]. (3R)-3-Hydroxydodecanoyl-[acyl-carrier protein] + NADP+ <=> 3-Oxododecanoyl-[acp] + NADPH + H+ (R04964, EC 1.1.1.100). Catalysed by 3-oxoacyl-[acyl-carrier protein] reductase: FRD00_05590, FRD00_05900.
  (3R)-3-Hydroxydodecanoyl-[acyl-carrier protein] => trans-Dodec-2-enoyl-[acp]. (3R)-3-Hydroxydodecanoyl-[acyl-carrier protein] <=> trans-Dodec-2-enoyl-[acp] + H2O (R04965, EC 4.2.1.59). Catalysed by 3-hydroxyacyl-[acyl-carrier-protein] dehydratase: FRD00_23130.
  trans-Dodec-2-enoyl-[acp] => Dodecanoyl-[acyl-carrier protein]. Dodecanoyl-[acyl-carrier protein] + NAD+ <=> trans-Dodec-2-enoyl-[acp] + NADH + H+ (R04724, EC 1.3.1.9). Catalysed by enoyl-[acyl-carrier protein] reductase / trans-2-enoyl-CoA reductase (NAD+): FRD00_12975.
  3-Oxotetradecanoyl-[acp] => (3R)-3-Hydroxytetradecanoyl-[acyl-carrier protein]. (3R)-3-Hydroxytetradecanoyl-[acyl-carrier protein] + NADP+ <=> 3-Oxotetradecanoyl-[acp] + NADPH + H+ (R04566, EC 1.1.1.100). Catalysed by 3-oxoacyl-[acyl-carrier protein] reductase: FRD00_05590, FRD00_05900.
  (3R)-3-Hydroxytetradecanoyl-[acyl-carrier protein] => trans-Tetradec-2-enoyl-[acp]. (3R)-3-Hydroxytetradecanoyl-[acyl-carrier protein] <=> trans-Tetradec-2-enoyl-[acp] + H2O (R04568, EC 4.2.1.59). Catalysed by 3-hydroxyacyl-[acyl-carrier-protein] dehydratase: FRD00_23130.
  trans-Tetradec-2-enoyl-[acp] => Tetradecanoyl-[acp]. Tetradecanoyl-[acp] + NAD+ <=> trans-Tetradec-2-enoyl-[acp] + NADH + H+ (R04966, EC 1.3.1.9). Catalysed by enoyl-[acyl-carrier protein] reductase / trans-2-enoyl-CoA reductase (NAD+): FRD00_12975.
  3-Oxohexadecanoyl-[acp] => (3R)-3-Hydroxypalmitoyl-[acyl-carrier protein]. (3R)-3-Hydroxypalmitoyl-[acyl-carrier protein] + NADP+ <=> 3-Oxohexadecanoyl-[acp] + NADPH + H+ (R04543, EC 1.1.1.100). Catalysed by 3-oxoacyl-[acyl-carrier protein] reductase: FRD00_05590, FRD00_05900.
  (3R)-3-Hydroxypalmitoyl-[acyl-carrier protein] => trans-Hexadec-2-enoyl-[acp]. (3R)-3-Hydroxypalmitoyl-[acyl-carrier protein] <=> trans-Hexadec-2-enoyl-[acp] + H2O (R04544, EC 4.2.1.59). Catalysed by 3-hydroxyacyl-[acyl-carrier-protein] dehydratase: FRD00_23130.
  trans-Hexadec-2-enoyl-[acp] => Hexadecanoyl-[acp]. Hexadecanoyl-[acp] + NAD+ <=> trans-Hexadec-2-enoyl-[acp] + NADH + H+ (R04969, EC 1.3.1.9). Catalysed by enoyl-[acyl-carrier protein] reductase / trans-2-enoyl-CoA reductase (NAD+): FRD00_12975.
  (6Z,9Z,12Z,15Z,18Z,21Z)-Tetracosahexaenoyl-CoA => (2E,6Z,9Z,12Z,15Z,18Z,21Z)-Tetracosaheptaenoyl-CoA. (6Z,9Z,12Z,15Z,18Z,21Z)-Tetracosahexaenoyl-CoA + Oxygen <=> (2E,6Z,9Z,12Z,15Z,18Z,21Z)-Tetracosaheptaenoyl-CoA + Hydrogen peroxide (R07934, EC 1.3.3.6). Catalysed by acyl-CoA oxidase: FRD00_19505.
  (6Z,9Z,12Z,15Z,18Z)-Tetracosapentaenoyl-CoA => (2E,6Z,9Z,12Z,15Z,18Z)-Tetracosahexaenoyl-CoA. (6Z,9Z,12Z,15Z,18Z)-Tetracosapentaenoyl-CoA + Oxygen <=> (2E,6Z,9Z,12Z,15Z,18Z)-Tetracosahexaenoyl-CoA + Hydrogen peroxide (R07950, EC 1.3.3.6). Catalysed by acyl-CoA oxidase: FRD00_19505.
  Acetyl-CoA => Malonyl-CoA. ATP + Acetyl-CoA + HCO3- <=> ADP + Orthophosphate + Malonyl-CoA (R00742, EC 6.4.1.2). Catalysed by acetyl-CoA carboxylase, biotin carboxylase subunit: accC (FRD00_07945); acetyl-CoA carboxylase biotin carboxyl carrier protein: FRD00_28960.
  Acetyl-CoA + Malonyl-[acyl-carrier protein] => Acetoacetyl-[acp]. Acetyl-CoA + Malonyl-[acyl-carrier protein] <=> Acetoacetyl-[acp] + CoA + CO2 (R10707, EC 2.3.1.180). Catalysed by 3-oxoacyl-[acyl-carrier-protein] synthase III: FRD00_18320.
  Hexadecanoic acid => Palmitoyl-CoA. ATP + Hexadecanoic acid + CoA <=> AMP + Palmitoyl-CoA + Diphosphate (R01280, EC 6.2.1.3). Catalysed by long-chain-fatty-acid---CoA ligase: FRD00_05855, FRD00_05915, FRD00_11790, FRD00_14630, FRD00_17295, FRD00_19120, FRD00_19960, FRD00_27130, FRD00_28855.
  3-Oxostearoyl-[acp] => (3R)-3-Hydroxyoctadecanoyl-[acyl-carrier protein]. 3-Oxostearoyl-[acp] + NADPH + H+ <=> (3R)-3-Hydroxyoctadecanoyl-[acyl-carrier protein] + NADP+ (R07763, EC 1.1.1.100). Catalysed by 3-oxoacyl-[acyl-carrier protein] reductase: FRD00_05590, FRD00_05900.
  (3R)-3-Hydroxyoctadecanoyl-[acyl-carrier protein] => (2E)-Octadecenoyl-[acp]. (3R)-3-Hydroxyoctadecanoyl-[acyl-carrier protein] <=> (2E)-Octadecenoyl-[acp] + H2O (R07764, EC 2.3.1.-, 4.2.1.-). Catalysed by 3-hydroxyacyl-[acyl-carrier-protein] dehydratase: FRD00_23130.
  Links Stearoyl-CoA and Oleoyl-CoA. Stearoyl-CoA + 2 Ferrocytochrome b5 + Oxygen + 2 H+ <=> Oleoyl-CoA + 2 Ferricytochrome b5 + 2 H2O (R02222, EC 1.14.19.1). Catalysed by stearoyl-CoA desaturase (Delta-9 desaturase): FRD00_20280, FRD00_21885.

## Modules complete in this genome
  beta-Oxidation, acyl-CoA synthesis (M00086)
  beta-Oxidation (M00087)
